Alanine, aspartate and glutamate metabolism - Sulfitobacter sp. CB2047
KEGG pathway sulb00250
Organism: Sulfitobacter sp. CB2047 (Prokaryotes > Bacteria > Alphaproteobacteria > Sulfitobacter)
Genes are placed on KEGG's reference pathway by orthology. The organism may not use every step.
Class: Metabolism > Amino acid metabolism

[GABA (gamma-Aminobutyrate) shunt (module M00027, partly present)]
Step 1: L-Glutamate => 4-Aminobutanoate. Reaction R00261. No gene is listed for this step.
Step 2: 4-Aminobutanoate <=> Succinate semialdehyde. 4-Aminobutanoate + 2-Oxoglutarate <=> Succinate semialdehyde + L-Glutamate (R01648, EC 2.6.1.19). Catalysed by 4-aminobutyrate aminotransferase / (S)-3-amino-2-methylpropionate transaminase / 5-aminovalerate transaminase: gabT (IV89_000435).
Step 3: Succinate semialdehyde => Succinate. Succinate semialdehyde + NAD+ + H2O <=> Succinate + NADH + H+ (R00713, EC 1.2.1.16). Catalysed by succinate-semialdehyde dehydrogenase / glutarate-semialdehyde dehydrogenase: IV89_001656, IV89_003119. Alternatively: Succinate semialdehyde + NADP+ + H2O <=> Succinate + NADPH + H+ (R00714, EC 1.2.1.16, 1.2.1.79). Catalysed by succinate-semialdehyde dehydrogenase / glutarate-semialdehyde dehydrogenase: IV89_001656, IV89_003119.

[Further reactions]
* L-Glutamate <=> Ammonia + 2-Oxoglutarate. L-Glutamate + NAD+ + H2O <=> 2-Oxoglutarate + Ammonia + NADH + H+ (R00243, EC 1.4.1.3). Catalysed by glutamate dehydrogenase (NAD(P)+): IV89_001273.
* L-Glutamate <=> Ammonia + 2-Oxoglutarate. L-Glutamate + NADP+ + H2O <=> 2-Oxoglutarate + Ammonia + NADPH + H+ (R00248, EC 1.4.1.13, 1.4.1.3). Catalysed by glutamate dehydrogenase (NAD(P)+): IV89_001273; glutamate synthase (NADPH) large chain: gltB (IV89_003207); glutamate synthase (NADPH) small chain: IV89_003208.
* L-Glutamine + 2-Oxoglutarate => L-Glutamate. 2 L-Glutamate + NADP+ <=> L-Glutamine + 2-Oxoglutarate + NADPH + H+ (R00114, EC 1.4.1.13). Catalysed by glutamate synthase (NADPH) large chain: gltB; glutamate synthase (NADPH) small chain: IV89_003208.
* L-Glutamate => L-Glutamine. ATP + L-Glutamate + Ammonia <=> ADP + Orthophosphate + L-Glutamine (R00253, EC 6.3.1.2). Catalysed by glutamine synthetase: IV89_000940, glnA (IV89_002200), IV89_002317, IV89_002319.
* L-Glutamine => Ammonia + L-Glutamate. L-Glutamine + H2O <=> L-Glutamate + Ammonia (R00256, EC 3.5.1.2, 6.3.5.5). Catalysed by glutaminase: IV89_001405; carbamoyl-phosphate synthase large subunit: carB (IV89_001064); carbamoyl-phosphate synthase small subunit: carA (IV89_001390); phosphoribosylformylglycinamidine synthase subunit PurQ / glutaminase: purQ (IV89_001670).
* L-Glutamine => Carbamoyl phosphate. 2 ATP + L-Glutamine + HCO3- + H2O <=> 2 ADP + Orthophosphate + L-Glutamate + Carbamoyl phosphate (R00575, EC 6.3.5.5). Catalysed by carbamoyl-phosphate synthase large subunit: carB; carbamoyl-phosphate synthase small subunit: carA.
* L-Glutamine => D-Glucosamine 6-phosphate. L-Glutamine + D-Fructose 6-phosphate <=> L-Glutamate + D-Glucosamine 6-phosphate (R00768, EC 2.6.1.16). Catalysed by glutamine---fructose-6-phosphate transaminase (isomerizing): glmS (IV89_001471).
* L-Glutamine => 5-Phosphoribosylamine. 5-Phosphoribosylamine + Diphosphate + L-Glutamate <=> L-Glutamine + 5-Phospho-alpha-D-ribose 1-diphosphate + H2O (R01072, EC 2.4.2.14). Catalysed by amidophosphoribosyltransferase: IV89_001529.
* (S)-1-Pyrroline-5-carboxylate <=> L-Glutamate. (S)-1-Pyrroline-5-carboxylate + NAD+ + 2 H2O <=> L-Glutamate + NADH + H+ (R00707, EC 1.2.1.88). Catalysed by RHH-type transcriptional regulator, proline utilization regulon repressor / proline dehydrogenase / delta 1-pyrroline-5-carboxylate dehydrogenase: putA (IV89_001185).
* (S)-1-Pyrroline-5-carboxylate <=> L-Glutamate. (S)-1-Pyrroline-5-carboxylate + NADP+ + 2 H2O <=> L-Glutamate + NADPH + H+ (R00708, EC 1.2.1.88). Catalysed by RHH-type transcriptional regulator, proline utilization regulon repressor / proline dehydrogenase / delta 1-pyrroline-5-carboxylate dehydrogenase: putA.
* Pyruvate => L-Alanine. L-Alanine + NAD+ + H2O <=> Pyruvate + Ammonia + NADH + H+ (R00396, EC 1.4.1.1). Catalysed by alanine dehydrogenase: ald (IV89_003028).
* L-Alanine => Pyruvate. L-Alanine + Glyoxylate <=> Pyruvate + Glycine (R00369, EC 2.6.1.44). Catalysed by alanine-glyoxylate transaminase / serine-glyoxylate transaminase / serine-pyruvate transaminase: IV89_001170.
* L-Aspartate <=> Oxaloacetate. L-Aspartate + 2-Oxoglutarate <=> Oxaloacetate + L-Glutamate (R00355, EC 2.6.1.1). Catalysed by aspartate aminotransferase: IV89_002350; aspartate aminotransferase: IV89_002497, IV89_003108.
* L-Asparagine => L-Aspartate. L-Asparagine + H2O <=> L-Aspartate + Ammonia (R00485, EC 3.5.1.1). Catalysed by L-asparaginase: IV89_002493.
* L-Aspartate => N6-(1,2-Dicarboxyethyl)-AMP. GTP + IMP + L-Aspartate <=> GDP + Orthophosphate + N6-(1,2-Dicarboxyethyl)-AMP (R01135, EC 6.3.4.4). Catalysed by adenylosuccinate synthase: IV89_002305.
* N6-(1,2-Dicarboxyethyl)-AMP => Fumarate. N6-(1,2-Dicarboxyethyl)-AMP <=> Fumarate + AMP (R01083, EC 4.3.2.2). Catalysed by adenylosuccinate lyase: IV89_001339.
* L-Aspartate => N-Carbamoyl-L-aspartate. Carbamoyl phosphate + L-Aspartate <=> Orthophosphate + N-Carbamoyl-L-aspartate (R01397, EC 2.1.3.2). Catalysed by aspartate carbamoyltransferase catalytic subunit: IV89_000972.
* L-Aspartate => N-(L-Arginino)succinate. ATP + L-Citrulline + L-Aspartate <=> AMP + Diphosphate + N-(L-Arginino)succinate (R01954, EC 6.3.4.5). Catalysed by argininosuccinate synthase: IV89_000339.
* N-(L-Arginino)succinate => Fumarate. N-(L-Arginino)succinate <=> Fumarate + L-Arginine (R01086, EC 4.3.2.1). Catalysed by argininosuccinate lyase: argH (IV89_002905).

[Compounds on the reference map, across all species]
Ammonia; Pyruvate; L-Glutamate; 2-Oxoglutarate; Oxaloacetate; L-Alanine; Succinate; L-Aspartate; L-Glutamine; Fumarate; L-Asparagine; Citrate; Carbamoyl phosphate; Succinate semialdehyde; 4-Aminobutanoate; D-Glucosamine 6-phosphate; D-Aspartate; N-Carbamoyl-L-aspartate; 2-Oxoglutaramate; N-Acetyl-L-aspartate; 2-Oxosuccinamate; 5-Phosphoribosylamine; N-(L-Arginino)succinate; N6-(1,2-Dicarboxyethyl)-AMP; (S)-1-Pyrroline-5-carboxylate; N-Acetylaspartylglutamate; beta-Citryl-L-glutamate; N-Acetylaspartylglutamylglutamate

[Related pathways]
* Glycolysis / Gluconeogenesis; Citrate cycle (TCA cycle); Arginine biosynthesis; Purine metabolism; Pyrimidine metabolism; Glycine, serine and threonine metabolism; Monobactam biosynthesis; Lysine biosynthesis; Arginine and proline metabolism; Histidine metabolism; beta-Alanine metabolism; Cyanoamino acid metabolism; D-Amino acid metabolism; Glutathione metabolism; Amino sugar and nucleotide sugar metabolism; Pyruvate metabolism; Glyoxylate and dicarboxylate metabolism; Butanoate metabolism; C5-Branched dibasic acid metabolism; Nicotinate and nicotinamide metabolism; Pantothenate and CoA biosynthesis; Porphyrin metabolism; Nitrogen metabolism
